Cell Envelope Biosynthesis in Escherichia coli str. K-12 substr. MG1655
Subsystem of Published model iJR904, a genome-scale metabolic model of Escherichia coli str. K-12 substr. MG1655. It holds 53 reactions and 46 genes.
The model file names no subsystems; reactions are grouped by the subsystem or pathway that their identifiers have in BiGG, VMH, KEGG or MetaCyc, so a group may be only a fragment of its pathway.

1. D-alanine-D-alanine ligase (reversible) (ALAALAr), EC 6.3.2.4
   2 D-Alanine + ATP ⇌ ADP + D-Alanyl-D-alanine + H+ + Phosphate  (cytosol)
   Genes: ddlA or ddlB

2. UDP-N-acetylmuramoyl-L-alanyl-D-glutamyl-meso-2,6-diaminopimeloyl-D-alanyl-D-alanine synthetase (UGMDDS), EC 6.3.2.10
   D-Alanyl-D-alanine + ATP + UDP-N-acetylmuramoyl-L-alanyl-D-gamma-glutamyl-meso-2,6-diaminopimelate → ADP + H+ + Phosphate + UDP-N-acetylmuramoyl-L-alanyl-D-glutamyl-meso-2,6-diaminopimeloyl-D-alanyl-D-alanine  (cytosol)
   Genes: murF

3. phospho-N-acetylmuramoyl-pentapeptide-transferase (meso-2,6-diaminopimelate) (PAPPT3), EC 2.7.8.13
   Undecaprenyl phosphate + UDP-N-acetylmuramoyl-L-alanyl-D-glutamyl-meso-2,6-diaminopimeloyl-D-alanyl-D-alanine → Undecaprenyl-diphospho-N-acetylmuramoyl-L-alanyl-D-glutamyl-meso-2,6-diaminopimeloyl-D-alanyl-D-alanine + UMP  (cytosol)
   Genes: mraY

4. UDP-N-acetylglucosamine-N-acetylmuramyl-(pentapeptide)pyrophosphoryl-undecaprenol N-acetylglucosamine transferase (UAGPT3), EC 2.4.1.227
   UDP-N-acetyl-D-glucosamine + Undecaprenyl-diphospho-N-acetylmuramoyl-L-alanyl-D-glutamyl-meso-2,6-diaminopimeloyl-D-alanyl-D-alanine → H+ + Undecaprenyl-diphospho-N-acetylmuramoyl-(N-acetylglucosamine)-L-ala-D-glu-meso-2,6-diaminopimeloyl-D-ala-D-ala + UDP  (cytosol)
   Genes: murG

5. Ethanolamine ammonia-lyase (ETHAAL), EC 4.3.1.7
   Ethanolamine → Acetaldehyde + Ammonium  (cytosol)
   Genes: eutB and eutC

6. glucosamine-1-phosphate N-acetyltransferase (G1PACT), EC 2.3.1.157, 2.3.1.4
   Acetyl-CoA + D-Glucosamine 1-phosphate → N-Acetyl-D-glucosamine 1-phosphate + CoA + H+  (cytosol)
   Genes: glmU

7. UDP-N-acetylglucosamine diphosphorylase (UAGDP), EC 2.7.7.23
   N-Acetyl-D-glucosamine 1-phosphate + H+ + UTP → Diphosphate + UDP-N-acetyl-D-glucosamine  (cytosol)
   Genes: glmU

8. UDP-N-acetylglucosamine:undecaprenylphosphate N-acetylglucosamine -1-phosphate transferase (ACGAMT)
   UDP-N-acetyl-D-glucosamine + Undecaprenyl phosphate → UMP + Undecaprenyl diphospho N-acetyl-glucosamine  (cytosol)
   Genes: wecA

9. UDP-N-acetyl-D-mannosaminuronic acid transferase (ACMAMUT), EC 2.4.1.180
   UDP-N-acetyl-D-mannosaminouronate + Undecaprenyl diphospho N-acetyl-glucosamine → H+ + UDP + Undecaprenyl-diphospho-N-acetylglucosamine-N-acetylmannosaminuronate  (cytosol)
   Genes: rffM

10. dTDP-N-4-acetamido-4,6-dideoxy-D-galactose transferase (AADDGT), EC 2.4.1.325
   dTDP-4-acetamido-4,6-dideoxy-D-galactose + Undecaprenyl-diphospho-N-acetylglucosamine-N-acetylmannosaminuronate → dTDP + H+ + Undecaprenyl-diphospho N-acetylglucosamine-N-acetylmannosaminuronate-N-acetamido-4,6-dideoxy-D-galactose  (cytosol)
   Genes: wzyE

11. ECA polymerization (Ecoli) (ECAP_EC)
   Undecaprenyl-diphospho N-acetylglucosamine-N-acetylmannosaminuronate-N-acetamido-4,6-dideoxy-D-galactose → Enterobacterial common antigen polysaccharide (Ecoli) + H+ + Undecaprenyl diphosphate  (cytosol)

12. undecaprenyl-diphosphatase (UDCPDP)
   H2O + Undecaprenyl diphosphate → H+ + Phosphate + Undecaprenyl phosphate  (cytosol)

13. UDP-N-acetylglucosamine 1-carboxyvinyltransferase (UAGCVT), EC 2.5.1.7
   Phosphoenolpyruvate + UDP-N-acetyl-D-glucosamine → Phosphate + UDP-N-acetyl-3-O-(1-carboxyvinyl)-D-glucosamine  (cytosol)
   Genes: murA

14. UDP-N-acetylenolpyruvoylglucosamine reductase (UAPGR), EC 1.3.1.98
   H+ + NADPH + UDP-N-acetyl-3-O-(1-carboxyvinyl)-D-glucosamine → NADP+ + UDP-N-acetylmuramate  (cytosol)
   Genes: murB

15. UDP-N-acetylmuramoyl-L-alanine synthetase (UAMAS), EC 6.3.2.8
   L-Alanine + ATP + UDP-N-acetylmuramate → ADP + H+ + Phosphate + UDP-N-acetylmuramoyl-L-alanine  (cytosol)
   Genes: murC

16. UDP-N-acetylmuramoyl-L-alanyl-D-glutamate synthetase (UAMAGS), EC 6.3.2.9
   ATP + D-Glutamate + UDP-N-acetylmuramoyl-L-alanine → ADP + H+ + Phosphate + UDP-N-acetylmuramoyl-L-alanyl-D-glutamate  (cytosol)
   Genes: murD

17. UDP-N-acetylmuramoyl-L-alanyl-D-glutamyl-meso-2,6-diaminopimelate synthetase (UAAGDS), EC 6.3.2.13
   meso-2,6-Diaminoheptanedioate + ATP + UDP-N-acetylmuramoyl-L-alanyl-D-glutamate → ADP + H+ + Phosphate + UDP-N-acetylmuramoyl-L-alanyl-D-gamma-glutamyl-meso-2,6-diaminopimelate  (cytosol)
   Genes: murE

18. glucose-1-phosphate thymidylyltransferase (G1PTT), EC 2.7.7.24
   dTTP + D-Glucose 1-phosphate + H+ → dTDPglucose + Diphosphate  (cytosol)
   Genes: rffH or rfbA

19. dTDPglucose 4,6-dehydratase (TDPGDH), EC 4.2.1.46
   dTDPglucose → dTDP-4-dehydro-6-deoxy-D-glucose + H2O  (cytosol)
   Genes: rfbB or rffG

20. dTDP-4-amino-4,6-dideoxy-D-glucose transaminase (TDPAGTA), EC 2.6.1.59
   dTDP-4-dehydro-6-deoxy-D-glucose + L-Glutamate → 2-Oxoglutarate + dTDP-4-amino-4,6-dideoxy-D-galactose  (cytosol)
   Genes: wecE

21. dTDP-4-amino-4,6-dideoxy-D-glucose acetyltransferase (TDPADGAT), EC 2.3.1.210
   Acetyl-CoA + dTDP-4-amino-4,6-dideoxy-D-galactose → CoA + dTDP-4-acetamido-4,6-dideoxy-D-galactose + H+  (cytosol)
   Genes: rffC

22. dTDP-4-dehydrorhamnose 3,5-epimerase (TDPDRE), EC 5.1.3.13
   dTDP-4-dehydro-6-deoxy-D-glucose → dTDP-4-dehydro-6-deoxy-L-mannose  (cytosol)
   Genes: rfbC

23. dTDP-4-dehydrorhamnose reductase (TDPDRR), EC 1.1.1.133
   dTDP-4-dehydro-6-deoxy-L-mannose + H+ + NADPH → dTDP-L-rhamnose + NADP+  (cytosol)
   Genes: rfbD

24. UTP-glucose-1-phosphate uridylyltransferase (irreversible) (GALUi), EC 2.7.7.64, 2.7.7.9
   D-Glucose 1-phosphate + H+ + UTP → Diphosphate + UDPglucose  (cytosol)
   Genes: galU or galF

25. Lipopolysaccharide synthesis (Ecoli) (LPSSYN_EC)
   3 ADP-L-glycero-D-manno-heptose + 2 CDPethanolamine + 3 CMP-3-deoxy-D-manno-octulosonate + KDO(2)-lipid (A) + 2 UDPglucose → 3 ADP + 2 CDP + 3 CMP + 10 H+ + lipopolysaccharide (Ecoli) + 2 UDP  (cytosol)
   Genes: waaL and waaJ and waaG and waaO and waaC and waaF

26. UDPglucose 6-dehydrogenase (UDPGD), EC 1.1.1.22
   H2O + 2 NAD+ + UDPglucose → 3 H+ + 2 NADH + UDP-D-glucuronate  (cytosol)
   Genes: ugd

27. glutamine-fructose-6-phosphate transaminase (GF6PTA), EC 2.6.1.16
   D-Fructose 6-phosphate + L-Glutamine → D-Glucosamine 6-phosphate + L-Glutamate  (cytosol)
   Genes: glmS

28. phosphoglucosamine mutase (PGAMT), EC 5.4.2.10
   D-Glucosamine 1-phosphate ⇌ D-Glucosamine 6-phosphate  (cytosol)
   Genes: glmM

29. glutamate racemase (GLUR), EC 5.1.1.3
   D-Glutamate ⇌ L-Glutamate  (cytosol)
   Genes: murI

30. mannose-1-phosphate guanylyltransferase (GDP) (MAN1PT2), EC 2.7.7.22
   GDP + H+ + D-Mannose 1-phosphate → GDP-D-mannose + Phosphate  (cytosol)
   Genes: cpsB

31. GDP-D-mannose dehydratase (GMAND), EC 4.2.1.47
   GDP-D-mannose → GDP-4-dehydro-6-deoxy-D-mannose + H2O  (cytosol)
   Genes: gmd

32. GDP-4-dehydro-6-deoxy-D-mannose epimerase (GDMANE), EC 5
   GDP-4-dehydro-6-deoxy-D-mannose → GDP-4-oxo-L-fucose  (cytosol)
   Genes: fcl

33. GDP-4-oxo-L-fucose reductase (GOFUCR), EC 1.1.1.271
   GDP-4-oxo-L-fucose + H+ + NADPH → GDP-L-fucose + NADP+  (cytosol)
   Genes: fcl

34. myo-inositol 1-phosphatase (MI1PP), EC 3.1.3.25
   H2O + 1D-myo-Inositol 1-phosphate → myo-Inositol + Phosphate  (cytosol)
   Genes: suhB

35. ethanolamine phosphotransferase (PEPT_EC), EC 2.7.8.1
   CMP + H+ + 0.02 Phosphatidylethanolamine (ecoli) ⇌ 0.02 1,2-Diacylglycerol (E.coli) + CDPethanolamine  (cytosol)

36. Diacylglycerol kinase (DAGK_EC)
   0.02 1,2-Diacylglycerol (E.coli) + ATP → ADP + H+ + 0.02 phosphatidate (E.coli)  (cytosol)
   Genes: dgkA

37. Phosphatidate phosphatase (PAPA_EC)
   H2O + 0.02 phosphatidate (E.coli) → 0.02 1,2-Diacylglycerol (E.coli) + Phosphate  (cytosol)

38. Phospholipase A (phosphatidylglycerol) (PLIPA1)
   H2O + 0.02 Phosphatidylglycerol (Ecoli) → 0.02 acyl-glycerophosphoglycerol (E.coli) + H+ + 0.36 Hexadecanoate (n-C16:0) + 0.07 Hexadecenoate (n-C16:1) + 0.5 octadecenoate (n-C18:1) + 0.02 tetradecanoate (n-C14:0) + 0.05 tetradecenoate (n-C14:1)  (cytosol)
   Genes: pldA

39. Lysophospholipase L (acyl-glycerophosphoglycerol) (LPLIPA1)
   0.02 acyl-glycerophosphoglycerol (E.coli) + H2O → Glycerophosphoglycerol + H+ + 0.36 Hexadecanoate (n-C16:0) + 0.07 Hexadecenoate (n-C16:1) + 0.5 octadecenoate (n-C18:1) + 0.02 tetradecanoate (n-C14:0) + 0.05 tetradecenoate (n-C14:1)  (cytosol)
   Genes: pldB

40. acyl-[acyl-carrier-protein] synthetase  (n-C16:0) (AACPS3), EC 6.2.1.20
   acyl carrier protein + ATP + Hexadecanoate (n-C16:0) → AMP + Palmitoyl-ACP (n-C16:0ACP) + Diphosphate  (cytosol)
   Genes: aas

41. acyl-[acyl-carrier-protein] synthetase  (n-C16:1) (AACPS4)
   acyl carrier protein + ATP + Hexadecenoate (n-C16:1) → AMP + cis-hexadec-9-enoyl-[acyl-carrier protein] (n-C16:1) + Diphosphate  (cytosol)
   Genes: aas

42. acyl-[acyl-carrier-protein] synthetase  (n-C18:1) (AACPS5)
   acyl carrier protein + ATP + octadecenoate (n-C18:1) → AMP + cis-octadec-11-enoyl-[acyl-carrier protein] (n-C18:1) + Diphosphate  (cytosol)
   Genes: aas

43. acyl-[acyl-carrier-protein] synthetase (n-C14:0) (AACPS1), EC 6.2.1.20
   acyl carrier protein + ATP + tetradecanoate (n-C14:0) → AMP + Myristoyl-ACP (n-C14:0ACP) + Diphosphate  (cytosol)
   Genes: aas

44. acyl-[acyl-carrier-protein] synthetase  (n-C14:1) (AACPS2), EC 6.2.1.20
   acyl carrier protein + ATP + tetradecenoate (n-C14:1) → AMP + Diphosphate + cis-tetradec-7-enoyl-[acyl-carrier protein] (n-C14:1)  (cytosol)
   Genes: aas

45. Lysophospholipase L (acyl transfer to phosphatidylglycerol) (LPLIPA6)
   0.02 acyl-glycerophosphoglycerol (E.coli) + 0.02 Phosphatidylglycerol (Ecoli) → 0.02 acyl phosphatidylglycerol (E.coli) + Glycerophosphoglycerol  (cytosol)
   Genes: pldB

46. Phosphlipase A (phosphatidylethanolamine) (PLIPA2)
   H2O + 0.02 Phosphatidylethanolamine (ecoli) → 0.02 acyl-glycerophosphoethanolamine (E.coli) + H+ + 0.36 Hexadecanoate (n-C16:0) + 0.07 Hexadecenoate (n-C16:1) + 0.5 octadecenoate (n-C18:1) + 0.02 tetradecanoate (n-C14:0) + 0.05 tetradecenoate (n-C14:1)  (cytosol)
   Genes: pldA

47. Lysophospholipase L (acyl-glycerophosphoethanolamine) (LPLIPA2)
   0.02 acyl-glycerophosphoethanolamine (E.coli) + H2O → sn-Glycero-3-phosphoethanolamine + H+ + 0.36 Hexadecanoate (n-C16:0) + 0.07 Hexadecenoate (n-C16:1) + 0.5 octadecenoate (n-C18:1) + 0.02 tetradecanoate (n-C14:0) + 0.05 tetradecenoate (n-C14:1)  (cytosol)
   Genes: pldB

48. Lysophospholipase L (acyl transfer to phosphatidylglycerol) (LPLIPA4)
   0.02 acyl-glycerophosphoethanolamine (E.coli) + 0.02 Phosphatidylglycerol (Ecoli) → 0.02 acyl phosphatidylglycerol (E.coli) + sn-Glycero-3-phosphoethanolamine  (cytosol)
   Genes: pldB

49. Phospholipase A (phosphatidylcholine) (PLIPA3)
   H2O + 0.02 Phosphatidylcholine (E.coli) → 0.02 acyl-glycerophosphocholine + H+ + 0.36 Hexadecanoate (n-C16:0) + 0.07 Hexadecenoate (n-C16:1) + 0.5 octadecenoate (n-C18:1) + 0.02 tetradecanoate (n-C14:0) + 0.05 tetradecenoate (n-C14:1)  (cytosol)
   Genes: pldA

50. Lysophospholipase L (acyl-glycerophosphocholine) (LPLIPA3)
   0.02 acyl-glycerophosphocholine + H2O → sn-Glycero-3-phosphocholine + H+ + 0.36 Hexadecanoate (n-C16:0) + 0.07 Hexadecenoate (n-C16:1) + 0.5 octadecenoate (n-C18:1) + 0.02 tetradecanoate (n-C14:0) + 0.05 tetradecenoate (n-C14:1)  (cytosol)
   Genes: pldB

51. Lysophospholipase L (acyl transfer to phosphatidylglycerol) (LPLIPA5)
   0.02 acyl-glycerophosphocholine + 0.02 Phosphatidylglycerol (Ecoli) → 0.02 acyl phosphatidylglycerol (E.coli) + sn-Glycero-3-phosphocholine  (cytosol)
   Genes: pldB

52. UDP-N-acetyl-D-mannosamine oxidoreductase (UACMAMO), EC 1.1.1.336
   H2O + 2 NAD+ + UDP-N-acetyl-D-mannosamine → 3 H+ + 2 NADH + UDP-N-acetyl-D-mannosaminouronate  (cytosol)
   Genes: wecC

53. UDPgalactopyranose mutase (UDPGALM), EC 5.4.99.9
   UDPgalactose → UDP-D-galacto-1,4-furanose  (cytosol)
   Genes: glf

Genes: aas, wzyE, wecA, rffM, ddlA, ddlB, dgkA, eutB, eutC, glmU, rffH, rfbA, galU, galF, fcl, glmS, murI, gmd, pldB, waaL, waaJ, waaG, waaO, waaC, waaF, cpsB, suhB, mraY, glmM, pldA, rffC, wecE, rfbC, rfbD, rfbB, rffG, murE, wecC, murA, murG, murD, murC, murB, glf, ugd, murF